One subsystem of ecModel_batch (SysBioChalmers/EnzymeConstrained_humanModels), a genome-scale metabolic model of Homo sapiens: 121 reactions and 36 genes.

reaction | equation | compartment | EC | gene rule | PMID
HMR_4191 | arginine + H+ -> agmatine + CO2 | mitochondria | 4.1.1.19 | AZIN2 | -
HMR_8607 | 4-methylthio-2-oxobutanoic acid + glutamine + 2 H+ -> glutamate + methionine | cytosol | - | - | -
(No1) | arginine [cytosol] + H2O [cytosol] + 2.4539e-07 prot_P78540 [extracellular] -> ornithine [cytosol] + urea [cytosol] | several | - | ARG2 | -
(No1) | H+ [cytosol] + ornithine [cytosol] + 3.5704e-06 prot_P11926 [extracellular] -> CO2 [cytosol] + putrescine [cytosol] | several | - | ODC1 | -
(No1) | putrescine [cytosol] + S-adenosylmethioninamine [cytosol] + 0.0001462 prot_P19623 [extracellular] -> 5-methylthioadenosine [cytosol] + H+ [cytosol] + spermidine [cytosol] | several | - | SRM | -
(No1) | 5-methylthioadenosine [cytosol] + Pi [cytosol] + 4.7081e-05 prot_Q13126 [extracellular] -> adenine [cytosol] + methylthioribose-1p [cytosol] | several | - | MTAP | -
(arm) | S-adenosylmethioninamine + spermidine -> pmet_HMR_4077 | cytosol | - | SMS or SRM | -
(No1) | pmet_HMR_4077 [cytosol] + 8.6806e-06 prot_P52788 [extracellular] -> 5-methylthioadenosine [cytosol] + H+ [cytosol] + spermine [cytosol] | several | - | SMS | -
(No2) | 0.0001462 prot_P19623 [extracellular] + pmet_HMR_4077 [cytosol] -> 5-methylthioadenosine [cytosol] + H+ [cytosol] + spermine [cytosol] | several | - | SRM | -
(reversible) (arm) | acetyl-CoA + spermidine -> pmet_HMR_6938_REV | cytosol | - | SAT1 or SAT2 | -
(reversible) (No1) | 3.1928e-05 prot_P21673 [extracellular] + pmet_HMR_6938_REV [cytosol] -> CoA [cytosol] + H+ [cytosol] + N1-acetylspermidine [cytosol] | several | - | SAT1 | -
(arm) | CoA + H+ + N1-acetylspermidine -> pmet_HMR_6938 | cytosol | - | SAT1 or SAT2 | -
(No1) | 4.9383e-06 prot_P21673 [extracellular] + pmet_HMR_6938 [cytosol] -> acetyl-CoA [cytosol] + spermidine [cytosol] | several | - | SAT1 | -
(arm) | acetyl-CoA + putrescine -> pmet_HMR_8603 | cytosol | - | SAT1 or SAT2 | -
(No1) | 0.00032375 prot_P21673 [extracellular] + pmet_HMR_8603 [cytosol] -> CoA [cytosol] + H+ [cytosol] + N-acetylputrescine [cytosol] | several | - | SAT1 | -
(arm) | H2O + N-acetylputrescine + O2 -> pmet_HMR_8604 | cytosol | - | AOC3 or AOC2 | -
(No1) | 2.5253e-06 prot_Q16853 [extracellular] + pmet_HMR_8604 [cytosol] -> H+ [cytosol] + H2O2 [cytosol] + N4-acetylaminobutanal [cytosol] + NH3 [cytosol] | several | - | AOC3 | -
(arm) | H2O + N4-acetylaminobutanal + NAD+ -> pmet_HMR_8605 | cytosol | - | ALDH3A2 or ALDH2 or ALDH1B1 or ALDH9A1 or ALDH7A1 | -
(No1) | 7.9365e-05 prot_P51648 [extracellular] + pmet_HMR_8605 [cytosol] -> 4-acetamidobutanoate [cytosol] + 2 H+ [cytosol] + NADH [cytosol] | several | - | ALDH3A2 | -
(No2) | 7.9365e-05 prot_P05091 [extracellular] + pmet_HMR_8605 [cytosol] -> 4-acetamidobutanoate [cytosol] + 2 H+ [cytosol] + NADH [cytosol] | several | - | ALDH2 | -
(No3) | 7.9365e-05 prot_P30837 [extracellular] + pmet_HMR_8605 [cytosol] -> 4-acetamidobutanoate [cytosol] + 2 H+ [cytosol] + NADH [cytosol] | several | - | ALDH1B1 | -
(No4) | 7.9365e-05 prot_P49189 [extracellular] + pmet_HMR_8605 [cytosol] -> 4-acetamidobutanoate [cytosol] + 2 H+ [cytosol] + NADH [cytosol] | several | - | ALDH9A1 | -
(No5) | 7.9365e-05 prot_P49419 [extracellular] + pmet_HMR_8605 [cytosol] -> 4-acetamidobutanoate [cytosol] + 2 H+ [cytosol] + NADH [cytosol] | several | - | ALDH7A1 | -
(No2) | 2.5253e-06 prot_O75106 [extracellular] + pmet_HMR_8604 [cytosol] -> H+ [cytosol] + H2O2 [cytosol] + N4-acetylaminobutanal [cytosol] + NH3 [cytosol] | several | - | AOC2 | -
(No2) | 0.00032375 prot_Q96F10 [extracellular] + pmet_HMR_8603 [cytosol] -> CoA [cytosol] + H+ [cytosol] + N-acetylputrescine [cytosol] | several | - | SAT2 | -
(reversible) (No1) | NAD+ [cytosol] + spermidine [cytosol] + 0.018519 prot_P49366 [extracellular] -> dehydrospermidine [cytosol] + H+ [cytosol] + NADH [cytosol] | several | - | DHPS | -
(No1) | dehydrospermidine [cytosol] + H+ [cytosol] + NADH [cytosol] + 0.005848 prot_P49366 [extracellular] -> NAD+ [cytosol] + spermidine [cytosol] | several | - | DHPS | -
(reversible) (No1) | dehydrospermidine [cytosol] + 0.005848 prot_P49366 [extracellular] -> 1,3-diaminopropane [cytosol] + 1-pyrroline [cytosol] | several | - | DHPS | -
(No1) | 1,3-diaminopropane [cytosol] + 1-pyrroline [cytosol] + 0.005848 prot_P49366 [extracellular] -> dehydrospermidine [cytosol] | several | - | DHPS | -
(No2) | 4.9383e-06 prot_Q96F10 [extracellular] + pmet_HMR_6938 [cytosol] -> acetyl-CoA [cytosol] + spermidine [cytosol] | several | - | SAT2 | -
(reversible) (No2) | 3.1928e-05 prot_Q96F10 [extracellular] + pmet_HMR_6938_REV [cytosol] -> CoA [cytosol] + H+ [cytosol] + N1-acetylspermidine [cytosol] | several | - | SAT2 | -
(No1) | H2O [cytosol] + O2 [cytosol] + putrescine [cytosol] + 2.5253e-06 prot_O75106 [extracellular] -> 4-aminobutanal [cytosol] + H+ [cytosol] + H2O2 [cytosol] + NH3 [cytosol] | several | - | AOC2 | -
(reversible) (No1) | acetate [cytosol] + ornithine [cytosol] + 1.5694e-06 prot_Q03154 [extracellular] -> H2O [cytosol] + N-acetylornithine [cytosol] | several | - | ACY1 | -
(No1) | H2O [cytosol] + N-acetylornithine [cytosol] + 1.5694e-06 prot_Q03154 [extracellular] -> acetate [cytosol] + ornithine [cytosol] | several | - | ACY1 | -
(No1) | CO2 [mitochondria] + H2O [mitochondria] + 6.6138e-11 prot_Q9Y2D0 [extracellular] -> H+ [mitochondria] + HCO3- [mitochondria] | several | - | CA5B | -
(No1) | H+ [cytosol] + SAM [cytosol] + 1.0265e-06 prot_P17707 [extracellular] -> CO2 [cytosol] + S-adenosylmethioninamine [cytosol] | several | - | AMD1 | -
(No1) | H+ + ornithine + 3.5704e-06 prot_P11926 -> CO2 + putrescine | extracellular | - | ODC1 | -
(arm) | H2O + O2 + putrescine -> pmet_HMR_4423 | extracellular | - | AOC3 or AOC2 | -
(No1) | pmet_HMR_4423 + 2.5253e-06 prot_Q16853 -> 4-aminobutanal + H+ + H2O2 + NH3 | extracellular | - | AOC3 | -
(No2) | pmet_HMR_4423 + 2.5253e-06 prot_O75106 -> 4-aminobutanal + H+ + H2O2 + NH3 | extracellular | - | AOC2 | -
(arm) | H2O + O2 + spermidine -> pmet_HMR_6942 | extracellular | - | AOC3 or AOC2 | -
(No1) | 2.5253e-06 prot_Q16853 + pmet_HMR_6942 -> H+ + H2O2 + NH3 + spermidine monoaldehyde 1 | extracellular | - | AOC3 | -
(arm) | H2O + O2 + spermidine monoaldehyde 1 -> pmet_HMR_6948 | extracellular | - | AOC3 or AOC2 | -
(No1) | 2.5253e-06 prot_Q16853 + pmet_HMR_6948 -> H+ + H2O2 + NH3 + spermidine dialdehyde | extracellular | - | AOC3 | -
(No2) | 2.5253e-06 prot_O75106 + pmet_HMR_6948 -> H+ + H2O2 + NH3 + spermidine dialdehyde | extracellular | - | AOC2 | -
(No2) | 2.5253e-06 prot_O75106 + pmet_HMR_6942 -> H+ + H2O2 + NH3 + spermidine monoaldehyde 1 | extracellular | - | AOC2 | -
(arm) | H2O + O2 + spermidine -> pmet_HMR_6945 | extracellular | - | AOC3 or AOC2 | -
(No1) | 2.5253e-06 prot_Q16853 + pmet_HMR_6945 -> H+ + H2O2 + NH3 + spermidine monoaldehyde 2 | extracellular | - | AOC3 | -
(arm) | H2O + O2 + spermidine monoaldehyde 2 -> pmet_HMR_6951 | extracellular | - | AOC3 or AOC2 | -
(No1) | 2.5253e-06 prot_Q16853 + pmet_HMR_6951 -> H+ + H2O2 + NH3 + spermidine dialdehyde | extracellular | - | AOC3 | -
(No2) | 2.5253e-06 prot_O75106 + pmet_HMR_6951 -> H+ + H2O2 + NH3 + spermidine dialdehyde | extracellular | - | AOC2 | -
(No2) | 2.5253e-06 prot_O75106 + pmet_HMR_6945 -> H+ + H2O2 + NH3 + spermidine monoaldehyde 2 | extracellular | - | AOC2 | -
(No1) | arginine [mitochondria] + H2O [mitochondria] + 2.4539e-07 prot_P78540 [extracellular] -> ornithine [mitochondria] + urea [mitochondria] | several | - | ARG2 | -
(No1) | AKG [mitochondria] + ornithine [mitochondria] + 2.8534e-06 prot_P04181 [extracellular] -> glutamate [mitochondria] + L-glutamate 5-semialdehyde [mitochondria] | several | - | OAT | -
(No1) | glutamate [mitochondria] + 2 H+ [mitochondria] + NADH [mitochondria] + 2.3148e-05 prot_P30038 [extracellular] -> H2O [mitochondria] + L-glutamate 5-semialdehyde [mitochondria] + NAD+ [mitochondria] | several | - | ALDH4A1 | -
(reversible) (No1) | H2O [mitochondria] + L-glutamate 5-semialdehyde [mitochondria] + NAD+ [mitochondria] + 2.3148e-05 prot_P30038 [extracellular] -> glutamate [mitochondria] + 2 H+ [mitochondria] + NADH [mitochondria] | several | - | ALDH4A1 | -
(No1) | ATP [mitochondria] + glutamate [mitochondria] + 3.1271e-06 prot_P54886 [extracellular] -> ADP [mitochondria] + glutamyl-5-phosphate [mitochondria] | several | - | ALDH18A1 | -
(No1) | glutamyl-5-phosphate [mitochondria] + H+ [mitochondria] + NADPH [mitochondria] + 3.1271e-06 prot_P54886 [extracellular] -> L-glutamate 5-semialdehyde [mitochondria] + NADP+ [mitochondria] + Pi [mitochondria] | several | - | ALDH18A1 | -
(reversible) (No1) | glutamate [mitochondria] + L-glutamate 5-semialdehyde [mitochondria] + 2.8534e-06 prot_P04181 [extracellular] -> AKG [mitochondria] + ornithine [mitochondria] | several | - | OAT | -
(arm) | AKG + O2 + proline -> pmet_HMR_4777 | mitochondria | - | P4HA2 or P4HA1 or P4HA3 | -
(No1) | 3.5613e-05 prot_O15460 [extracellular] + pmet_HMR_4777 [mitochondria] -> CO2 [mitochondria] + succinate [mitochondria] + trans-4-hydroxy-L-proline [mitochondria] | several | - | P4HA2 | -
(arm) | NAD+ + trans-4-hydroxy-L-proline -> pmet_HMR_4779 | mitochondria | - | PYCR3 or PYCR2 or PYCR1 | -
(No1) | 1.2742e-06 prot_Q53H96 [extracellular] + pmet_HMR_4779 [mitochondria] -> 2 H+ [mitochondria] + L-1-pyrroline-3-hydroxy-5-carboxylate [mitochondria] + NADH [mitochondria] | several | - | PYCR3 | -
(No1) | 2 H2O [mitochondria] + L-1-pyrroline-3-hydroxy-5-carboxylate [mitochondria] + NAD+ [mitochondria] + 2.3148e-05 prot_P30038 [extracellular] -> H+ [mitochondria] + L-erythro-4-hydroxyglutamate [mitochondria] + NADH [mitochondria] | several | - | ALDH4A1 | -
(arm) | AKG + L-erythro-4-hydroxyglutamate -> pmet_HMR_4786 | mitochondria | - | GOT1 or GOT2 | -
(No1) | 8.6266e-07 prot_P17174 [extracellular] + pmet_HMR_4786 [mitochondria] -> 4-hydroxy-2-oxoglutarate [mitochondria] + glutamate [mitochondria] | several | - | GOT1 | -
(No1) | 4-hydroxy-2-oxoglutarate [mitochondria] + 4.5537e-05 prot_Q86XE5 [extracellular] -> glyoxalate [mitochondria] + pyruvate [mitochondria] | several | - | HOGA1 | -
(No2) | 6.3131e-07 prot_P00505 [extracellular] + pmet_HMR_4786 [mitochondria] -> 4-hydroxy-2-oxoglutarate [mitochondria] + glutamate [mitochondria] | several | - | GOT2 | -
(No1) | 2 H+ [mitochondria] + L-erythro-4-hydroxyglutamate [mitochondria] + NADH [mitochondria] + 2.3148e-05 prot_P30038 [extracellular] -> H2O [mitochondria] + L-4-hydroxyglutamate semialdehyde [mitochondria] + NAD+ [mitochondria] | several | - | ALDH4A1 | -
(reversible) (No1) | L-4-hydroxyglutamate semialdehyde [mitochondria] + 2.3148e-05 prot_P30038 [extracellular] -> H+ [mitochondria] + H2O [mitochondria] + L-1-pyrroline-3-hydroxy-5-carboxylate [mitochondria] | several | - | ALDH4A1 | -
(No1) | 2 H2O [mitochondria] + L-1-pyrroline-3-hydroxy-5-carboxylate [mitochondria] + NADP+ [mitochondria] + 9.2593e-05 prot_P30038 [extracellular] -> H+ [mitochondria] + L-erythro-4-hydroxyglutamate [mitochondria] + NADPH [mitochondria] | several | - | ALDH4A1 | -
(No1) | L-erythro-4-hydroxyglutamate [mitochondria] + OAA [mitochondria] + 6.3131e-07 prot_P00505 [extracellular] -> 4-hydroxy-2-oxoglutarate [mitochondria] + aspartate [mitochondria] | several | - | GOT2 | -
(No1) | H+ [mitochondria] + H2O [mitochondria] + L-1-pyrroline-3-hydroxy-5-carboxylate [mitochondria] + 2.3148e-05 prot_P30038 [extracellular] -> L-4-hydroxyglutamate semialdehyde [mitochondria] | several | - | ALDH4A1 | -
(reversible) (No1) | H2O [mitochondria] + L-4-hydroxyglutamate semialdehyde [mitochondria] + NAD+ [mitochondria] + 2.3148e-05 prot_P30038 [extracellular] -> 2 H+ [mitochondria] + L-erythro-4-hydroxyglutamate [mitochondria] + NADH [mitochondria] | several | - | ALDH4A1 | -
(No2) | 1.2742e-06 prot_Q96C36 [extracellular] + pmet_HMR_4779 [mitochondria] -> 2 H+ [mitochondria] + L-1-pyrroline-3-hydroxy-5-carboxylate [mitochondria] + NADH [mitochondria] | several | - | PYCR2 | -
(No3) | 1.2742e-06 prot_P32322 [extracellular] + pmet_HMR_4779 [mitochondria] -> 2 H+ [mitochondria] + L-1-pyrroline-3-hydroxy-5-carboxylate [mitochondria] + NADH [mitochondria] | several | - | PYCR1 | -
(arm) | NADP+ + trans-4-hydroxy-L-proline -> pmet_HMR_4781 | mitochondria | - | PYCR3 or PYCR2 or PYCR1 | -
(No1) | 5.0505e-06 prot_Q53H96 [extracellular] + pmet_HMR_4781 [mitochondria] -> 2 H+ [mitochondria] + L-1-pyrroline-3-hydroxy-5-carboxylate [mitochondria] + NADPH [mitochondria] | several | - | PYCR3 | -
(No2) | 5.0505e-06 prot_Q96C36 [extracellular] + pmet_HMR_4781 [mitochondria] -> 2 H+ [mitochondria] + L-1-pyrroline-3-hydroxy-5-carboxylate [mitochondria] + NADPH [mitochondria] | several | - | PYCR2 | -
(No3) | 5.0505e-06 prot_P32322 [extracellular] + pmet_HMR_4781 [mitochondria] -> 2 H+ [mitochondria] + L-1-pyrroline-3-hydroxy-5-carboxylate [mitochondria] + NADPH [mitochondria] | several | - | PYCR1 | -
(No2) | 3.5613e-05 prot_P13674 [extracellular] + pmet_HMR_4777 [mitochondria] -> CO2 [mitochondria] + succinate [mitochondria] + trans-4-hydroxy-L-proline [mitochondria] | several | - | P4HA1 | -
(No3) | 3.5613e-05 prot_Q7Z4N8 [extracellular] + pmet_HMR_4777 [mitochondria] -> CO2 [mitochondria] + succinate [mitochondria] + trans-4-hydroxy-L-proline [mitochondria] | several | - | P4HA3 | -
(reversible) (No1) | L-glutamate 5-semialdehyde [mitochondria] + 3.9683e-05 prot_P30038 [extracellular] -> 1-pyrroline-5-carboxylate [mitochondria] + H+ [mitochondria] + H2O [mitochondria] | several | - | ALDH4A1 | -
(No1) | 1-pyrroline-5-carboxylate [mitochondria] + H+ [mitochondria] + H2O [mitochondria] + 0.00018519 prot_P30038 [extracellular] -> L-glutamate 5-semialdehyde [mitochondria] | several | - | ALDH4A1 | -
(arm) | 1-pyrroline-5-carboxylate + 2 H+ + NADH -> pmet_HMR_3837 | mitochondria | - | PYCR3 or PYCR2 or PYCR1 | -
(No1) | 1.2742e-06 prot_Q53H96 [extracellular] + pmet_HMR_3837 [mitochondria] -> NAD+ [mitochondria] + proline [mitochondria] | several | - | PYCR3 | -
(No2) | 1.2742e-06 prot_Q96C36 [extracellular] + pmet_HMR_3837 [mitochondria] -> NAD+ [mitochondria] + proline [mitochondria] | several | - | PYCR2 | -
(No3) | 1.2742e-06 prot_P32322 [extracellular] + pmet_HMR_3837 [mitochondria] -> NAD+ [mitochondria] + proline [mitochondria] | several | - | PYCR1 | -
(arm) | 1-pyrroline-5-carboxylate + 2 H+ + NADPH -> pmet_HMR_8609 | mitochondria | - | PYCR3 or PYCR2 or PYCR1 | -
(No1) | 3.7538e-06 prot_Q53H96 [extracellular] + pmet_HMR_8609 [mitochondria] -> NADP+ [mitochondria] + proline [mitochondria] | several | - | PYCR3 | -
(No2) | 3.7538e-06 prot_Q96C36 [extracellular] + pmet_HMR_8609 [mitochondria] -> NADP+ [mitochondria] + proline [mitochondria] | several | - | PYCR2 | -
(No3) | 3.7538e-06 prot_P32322 [extracellular] + pmet_HMR_8609 [mitochondria] -> NADP+ [mitochondria] + proline [mitochondria] | several | - | PYCR1 | -
(No1) | FAD [mitochondria] + sarcosine [mitochondria] + THF [mitochondria] + 0.0042735 prot_Q9UL12 [extracellular] -> 5,10-methylene-THF [mitochondria] + FADH2 [mitochondria] + glycine [mitochondria] | several | - | SARDH | -
(No1) | 1-pyrroline-5-carboxylate [cytosol] + H+ [cytosol] + H2O [cytosol] + 0.00018519 prot_P30038 [extracellular] -> L-glutamate 5-semialdehyde [cytosol] | several | - | ALDH4A1 | -
(reversible) (No1) | L-glutamate 5-semialdehyde [cytosol] + 3.9683e-05 prot_P30038 [extracellular] -> 1-pyrroline-5-carboxylate [cytosol] + H+ [cytosol] + H2O [cytosol] | several | - | ALDH4A1 | -
(arm) | 1-pyrroline-5-carboxylate + 2 H+ + NADPH -> pmet_HMR_3833 | cytosol | - | PYCR3 or PYCR2 or PYCR1 | -
(No1) | pmet_HMR_3833 [cytosol] + 3.7538e-06 prot_Q53H96 [extracellular] -> NADP+ [cytosol] + proline [cytosol] | several | - | PYCR3 | -
(arm) | AKG + O2 + proline -> pmet_HMR_4776 | cytosol | - | P4HA2 or P4HA1 or P4HA3 | -
(No1) | pmet_HMR_4776 [cytosol] + 3.5613e-05 prot_O15460 [extracellular] -> CO2 [cytosol] + succinate [cytosol] + trans-4-hydroxy-L-proline [cytosol] | several | - | P4HA2 | -
(arm) | NAD+ + trans-4-hydroxy-L-proline -> pmet_HMR_4778 | cytosol | - | PYCR3 or PYCR2 or PYCR1 | -
(No1) | 1.2742e-06 prot_Q53H96 [extracellular] + pmet_HMR_4778 [cytosol] -> 2 H+ [cytosol] + L-1-pyrroline-3-hydroxy-5-carboxylate [cytosol] + NADH [cytosol] | several | - | PYCR3 | -
(No2) | 1.2742e-06 prot_Q96C36 [extracellular] + pmet_HMR_4778 [cytosol] -> 2 H+ [cytosol] + L-1-pyrroline-3-hydroxy-5-carboxylate [cytosol] + NADH [cytosol] | several | - | PYCR2 | -
(No3) | 1.2742e-06 prot_P32322 [extracellular] + pmet_HMR_4778 [cytosol] -> 2 H+ [cytosol] + L-1-pyrroline-3-hydroxy-5-carboxylate [cytosol] + NADH [cytosol] | several | - | PYCR1 | -
(arm) | NADP+ + trans-4-hydroxy-L-proline -> pmet_HMR_4780 | cytosol | - | PYCR3 or PYCR2 or PYCR1 | -
(No1) | 5.0505e-06 prot_Q53H96 [extracellular] + pmet_HMR_4780 [cytosol] -> 2 H+ [cytosol] + L-1-pyrroline-3-hydroxy-5-carboxylate [cytosol] + NADPH [cytosol] | several | - | PYCR3 | -
(No2) | 5.0505e-06 prot_Q96C36 [extracellular] + pmet_HMR_4780 [cytosol] -> 2 H+ [cytosol] + L-1-pyrroline-3-hydroxy-5-carboxylate [cytosol] + NADPH [cytosol] | several | - | PYCR2 | -
(No3) | 5.0505e-06 prot_P32322 [extracellular] + pmet_HMR_4780 [cytosol] -> 2 H+ [cytosol] + L-1-pyrroline-3-hydroxy-5-carboxylate [cytosol] + NADPH [cytosol] | several | - | PYCR1 | -
(No2) | pmet_HMR_4776 [cytosol] + 3.5613e-05 prot_P13674 [extracellular] -> CO2 [cytosol] + succinate [cytosol] + trans-4-hydroxy-L-proline [cytosol] | several | - | P4HA1 | -
(No3) | pmet_HMR_4776 [cytosol] + 3.5613e-05 prot_Q7Z4N8 [extracellular] -> CO2 [cytosol] + succinate [cytosol] + trans-4-hydroxy-L-proline [cytosol] | several | - | P4HA3 | -
(No2) | pmet_HMR_3833 [cytosol] + 3.7538e-06 prot_Q96C36 [extracellular] -> NADP+ [cytosol] + proline [cytosol] | several | - | PYCR2 | -
(No3) | pmet_HMR_3833 [cytosol] + 3.7538e-06 prot_P32322 [extracellular] -> NADP+ [cytosol] + proline [cytosol] | several | - | PYCR1 | -
(arm) | 1-pyrroline-5-carboxylate + 2 H+ + NADH -> pmet_HMR_3835 | cytosol | - | PYCR3 or PYCR2 or PYCR1 | -
(No1) | 1.2742e-06 prot_Q53H96 [extracellular] + pmet_HMR_3835 [cytosol] -> NAD+ [cytosol] + proline [cytosol] | several | - | PYCR3 | -
(No2) | 1.2742e-06 prot_Q96C36 [extracellular] + pmet_HMR_3835 [cytosol] -> NAD+ [cytosol] + proline [cytosol] | several | - | PYCR2 | -
(No3) | 1.2742e-06 prot_P32322 [extracellular] + pmet_HMR_3835 [cytosol] -> NAD+ [cytosol] + proline [cytosol] | several | - | PYCR1 | -
(No1) | creatine [cytosol] + H+ [cytosol] + SAH [cytosol] + 7.3099e-05 prot_Q14353 [extracellular] -> guanidinoacetate [cytosol] + SAM [cytosol] | several | - | GAMT | -
(reversible) (No1) | guanidinoacetate [cytosol] + SAM [cytosol] + 0.0034294 prot_Q14353 [extracellular] -> creatine [cytosol] + H+ [cytosol] + SAH [cytosol] | several | - | GAMT | -
(No1) | 4-aminobutyrate [cytosol] + ATP [cytosol] + histidine [cytosol] + 5.9577e-05 prot_A5YM72 [extracellular] -> AMP [cytosol] + 2 H+ [cytosol] + homocarnosine [cytosol] + PPi [cytosol] | several | - | CARNS1 | -
(No1) | H+ [cytosol] + H2O [cytosol] + homocarnosine [cytosol] + 4.4803e-06 prot_Q96KP4 [extracellular] -> 4-aminobutyrate [cytosol] + histidine [cytosol] | several | - | CNDP2 | -
(No1) | ADP [mitochondria] + creatine-phosphate [mitochondria] + H+ [mitochondria] + 5.7475e-07 prot_P12277 [extracellular] -> ATP [mitochondria] + creatine [mitochondria] | several | - | CKB | -
(reversible) (No1) | ATP [mitochondria] + creatine [mitochondria] + 6.6613e-07 prot_P12277 [extracellular] -> ADP [mitochondria] + creatine-phosphate [mitochondria] + H+ [mitochondria] | several | - | CKB | -

Subsystem: Arginine and proline metabolism